SRR9206279.asm1 (Gibbons-Lab/2021_microbiome_course_data): Glyoxylate and dicarboxylate metabolism
Organism: an organism or community that the file does not name
4 reactions and 5 genes.
The model file names no subsystems; reactions are grouped by the subsystem or pathway that their identifiers have in BiGG, VMH, KEGG or MetaCyc, so a group may be only a fragment of its pathway.

- 4 Hydroxy 2 oxoglutarate ⇌ Glyoxylate + Pyruvate in the cytosol. 2-dehydro-3-deoxy-phosphogluconate aldolase (EC 4.1.3.16, 4.1.3.42), encoded by k141_17_368.
- Glyoxylate + H2O + NAD+ → 2 H+ + NADH + Oxalate in the cytosol. Glyoxylate oxidase, encoded by k141_43_146.
- Glyoxylate + L-Serine ⇌ Glycine + Hydroxypyruvate in the cytosol. Serine-glyoxilate aminotransferase (EC 2.6.1.45), no gene assigned.
- (R)-3-Hydroxybutyryl-CoA ⇌ Crotonoyl-CoA + H2O in the cytosol. (3R)-3-Hydroxybutanoyl-CoA hydro-lyase (EC 4.2.1.55), encoded by k141_27_150 or k141_27_377 or k141_32_148.

Genes: k141_17_368, k141_43_146, k141_27_150, k141_27_377, k141_32_148